A KEGG organism pathway
Organism: Sphingosinicella microcystinivorans (Prokaryotes > Bacteria > Alphaproteobacteria > Sphingosinicella)
The steps and any description are KEGG's general ones. This genome's genes are matched to them by orthology.

## Reactions
* 2-Hydroxymuconate <=> gamma-Oxalocrotonate (R03966, EC 5.3.2.6). Catalysed by 4-oxalocrotonate tautomerase: SmB9_31510, SmB9_31580.
* 2-Hydroxy-5-methyl-cis,cis-muconate <=> 2-Oxo-5-methyl-cis-muconate (R05389, EC 5.3.2.6). Catalysed by 4-oxalocrotonate tautomerase: SmB9_31510, SmB9_31580.
* trans-Cinnamate => cis-3-(3-Carboxyethenyl)-3,5-cyclohexadiene-1,2-diol. trans-Cinnamate + Oxygen + NADH + H+ <=> cis-3-(3-Carboxyethenyl)-3,5-cyclohexadiene-1,2-diol + NAD+ (R06783, EC 1.14.12.19). Catalysed by 3-phenylpropionate/trans-cinnamate dioxygenase ferredoxin reductase component: SmB9_27880.
* trans-3-Hydroxycinnamate => trans-2,3-Dihydroxycinnamate. trans-3-Hydroxycinnamate + Oxygen + NADH + H+ <=> trans-2,3-Dihydroxycinnamate + H2O + NAD+ (R06787, EC 1.14.13.127). Catalysed by 3-(3-hydroxy-phenyl)propionate hydroxylase: SmB9_08720.
* E-Phenylitaconyl-CoA => (2S)-[(R)-Hydroxy(phenyl)methyl]succinyl-CoA. E-Phenylitaconyl-CoA + H2O <=> (2S)-[(R)-Hydroxy(phenyl)methyl]succinyl-CoA (R05599, EC 4.2.1.180). Catalysed by (E)-benzylidenesuccinyl-CoA hydratase: SmB9_10450.
* Phthalate => cis-4,5-Dihydroxycyclohexa-1(6),2-diene-1,2-dicarboxylate. Phthalate + Oxygen + NADH + H+ <=> cis-4,5-Dihydroxycyclohexa-1(6),2-diene-1,2-dicarboxylate + NAD+ (R03630, EC 1.14.12.7). Catalysed by phthalate 4,5-dioxygenase: SmB9_09290.
* epsilon-Caprolactone => 6-Hydroxyhexanoic acid. epsilon-Caprolactone + H2O <=> 6-Hydroxyhexanoic acid (R03751, EC 3.1.1.17). Catalysed by gluconolactonase: SmB9_12080.
* 3,4-Dihydroxy-9,10-secoandrosta-1,3,5(10)-triene-9,17-dione => 3-Hydroxy-5,9,17-trioxo-4,5:9,10-disecoandrosta-1(10),2-dien-4-oate. 3,4-Dihydroxy-9,10-secoandrosta-1,3,5(10)-triene-9,17-dione + Oxygen <=> 3-Hydroxy-5,9,17-trioxo-4,5:9,10-disecoandrosta-1(10),2-dien-4-oate (R04597, EC 1.13.11.25). Catalysed by 3,4-dihydroxy-9,10-secoandrosta-1,3,5(10)-triene-9,17-dione 4,5-dioxygenase: hsaC (SmB9_10410).
* 2-Chloromaleylacetate => 2-Maleylacetate. 2-Chloromaleylacetate + NADH <=> 2-Maleylacetate + NAD+ + Cl- (R05355, EC 1.3.1.32). Catalysed by maleylacetate reductase: SmB9_21830.
* 3-(3-Hydroxyphenyl)propanoic acid => 3-(2,3-Dihydroxyphenyl)propanoate. 3-(3-Hydroxyphenyl)propanoic acid + Oxygen + NADH + H+ <=> 3-(2,3-Dihydroxyphenyl)propanoate + H2O + NAD+ (R06786, EC 1.14.13.127). Catalysed by 3-(3-hydroxy-phenyl)propionate hydroxylase: SmB9_08720.
* Phenylpropanoate => cis-3-(Carboxy-ethyl)-3,5-cyclo-hexadiene-1,2-diol. Phenylpropanoate + Oxygen + NADH + H+ <=> cis-3-(Carboxy-ethyl)-3,5-cyclo-hexadiene-1,2-diol + NAD+ (R06782, EC 1.14.12.19). Catalysed by 3-phenylpropionate/trans-cinnamate dioxygenase ferredoxin reductase component: SmB9_27880.
* 1-Hydroxymethylnaphthalene => 1-Naphthaldehyde. 1-Hydroxymethylnaphthalene + NAD+ <=> 1-Naphthaldehyde + NADH + H+ (R06917, EC 1.1.1.1). Catalysed by S-(hydroxymethyl)glutathione dehydrogenase / alcohol dehydrogenase: adhC (SmB9_28820).
* (2-Naphthyl)methanol => 2-Naphthaldehyde. (2-Naphthyl)methanol + NAD+ <=> 2-Naphthaldehyde + NADH + H+ (R06927, EC 1.1.1.1). Catalysed by S-(hydroxymethyl)glutathione dehydrogenase / alcohol dehydrogenase: adhC.
* 2-Bromomaleylacetate => 2-Maleylacetate. 2-Bromomaleylacetate + NADH + H+ <=> 2-Maleylacetate + NAD+ + Bromide (R07781, EC 1.3.1.32). Catalysed by maleylacetate reductase: SmB9_21830.

Name of this pathway: Degradation of aromatic compounds - Sphingosinicella microcystinivorans
KEGG pathway smic01220
Class: Pathway map
